# Teichoic acid biosynthesis - Rhizobium etli CFN 42
KEGG pathway ret00552
Organism: Rhizobium etli CFN 42 (Prokaryotes > Bacteria > Alphaproteobacteria > Rhizobium)
Projected from a reference pathway through KEGG orthologs, so not all of it need apply to this organism.
Class: Metabolism > Glycan biosynthesis and metabolism

Reactions:
- di-trans,poly-cis-Undecaprenyl diphosphate => di-trans,poly-cis-Undecaprenyl phosphate. di-trans,poly-cis-Undecaprenyl diphosphate + H2O <=> di-trans,poly-cis-Undecaprenyl phosphate + Orthophosphate (R05627, EC 3.6.1.27). Catalysed by undecaprenyl-diphosphatase: upk (RHE_CH00310); undecaprenyl-diphosphatase: RHE_PE00083.
- N-Acetyl-alpha-D-glucosaminyl-diphospho-ditrans,octacis-undecaprenol + UDP-N-acetyl-D-mannosamine => N-Acetyl-beta-D-mannosaminyl-(1->4)-N-acetyl-alpha-D-glucosaminyl-diphospho-ditrans,octacis-undecaprenol. UDP-N-acetyl-D-mannosamine + N-Acetyl-alpha-D-glucosaminyl-diphospho-ditrans,octacis-undecaprenol <=> N-Acetyl-beta-D-mannosaminyl-(1->4)-N-acetyl-alpha-D-glucosaminyl-diphospho-ditrans,octacis-undecaprenol + UDP (R06129, EC 2.4.1.187). Catalysed by N-acetylglucosaminyldiphosphoundecaprenol N-acetyl-beta-D-mannosaminyltransferase: RHE_CH01358.
- UDP-N-acetyl-alpha-D-glucosamine => UDP-2-acetamido-4-dehydro-2,6-dideoxyglucose. UDP-N-acetyl-alpha-D-glucosamine <=> UDP-2-acetamido-4-dehydro-2,6-dideoxyglucose + H2O (R10266, EC 4.2.1.135). Catalysed by UDP-N-acetylglucosamine 4,6-dehydratase: lpsB2 (RHE_PB00002).
